Cholesterol metabolism in an organism or community that the file does not name
Subsystem of BC05_46 (blhansen/GEM_method_review), a genome-scale metabolic model of an organism or community that the file does not name. It holds 20 reactions and 14 genes.
The model file names no subsystems; reactions are grouped by the subsystem or pathway that their identifiers have in BiGG, VMH, KEGG or MetaCyc, so a group may be only a fragment of its pathway.

1. hydroxymethylglutaryl-CoA lyase, EC 4.1.3.4
   (3S)-3-hydroxy-3-methylglutaryl-CoA -> acetoacetate + acetyl-CoA(4-)  (mitochondrion)
   Genes: HGNC:21359 or HGNC:5005

2. Acetoacetate:CoA ligase (AMP-forming) Butanoate metabolism EC:6.2.1.16
   acetoacetate + ATP(4-) + coenzyme A(4-) -> acetoacetyl-CoA(4-) + AMP(2-) + diphosphate(3-)  (mitochondrion)

3. hydroxymethylglutaryl-CoA lyase, EC 4.1.3.4
   (3S)-3-hydroxy-3-methylglutaryl-CoA -> acetoacetate + acetyl-CoA(4-)  (peroxisome)
   Genes: HGNC:5005

4. acetyl-CoA C-acetyltransferase, mitochondrial, EC 2.3.1.9
   2 acetyl-CoA(4-) -> acetoacetyl-CoA(4-) + coenzyme A(4-)  (peroxisome)
   Genes: HGNC:94

5. (S)-3-Hydroxy-3-methylglutaryl-CoA acetoacetyl-CoA-lyase (CoA-acetylating) Synthesis and degradation of ketone bodies / Valine, leucine and isoleucine degradation / Butanoate metabolism EC:2.3.3.10
   coenzyme A(4-) + H+ + (3S)-3-hydroxy-3-methylglutaryl-CoA <-> acetoacetyl-CoA(4-) + acetyl-CoA(4-) + H2O  (peroxisome)
   Genes: HGNC:5007

6. Farnesyl-diphosphate:farnesyl-diphosphate farnesyltransferase Biosynthesis of steroids EC:2.5.1.21
   2 2-trans,6-trans-farnesyl diphosphate(3-) <-> presqualene diphosphate(3-) + diphosphate(3-)  (endoplasmic reticulum)
   Genes: HGNC:3629

7. Presqualene diphosphate:farnesyl-diphosphate farnesyltransferase Biosynthesis of steroids EC:2.5.1.21
   presqualene diphosphate(3-) + H+ + NADPH(4-) <-> NADP(3-) + diphosphate(3-) + squalene  (endoplasmic reticulum)
   Genes: HGNC:3629

8. C-3 sterol dehydrogenase (4-methylzymosterol)
   4beta-methylzymosterol-4alpha-carboxylic acid + NADP(3-) -> 3-dehydro-4-methylzymosterol + CO2 + H+ + NADPH(4-)  (endoplasmic reticulum)
   Genes: HGNC:13398

9. C-4 methyl sterol oxidase
   3-dehydro-4-methylzymosterol + NADP(3-) + dioxygen -> CO2 + H+ + NADPH(4-) + zymosterol intermediate 2  (endoplasmic reticulum)
   Genes: HGNC:13398

10. C-3 sterol keto reductase (zymosterol)
   H+ + NADPH(4-) + zymosterol intermediate 2 -> NADP(3-) + zymosterol  (endoplasmic reticulum)
   Genes: HGNC:5213

11. delta24-sterol reductase Biosynthesis of steroids EC:1.3.1.72
   H+ + NADPH(4-) + zymosterol <-> NADP(3-) + 5alpha-cholest-8-en-3beta-ol  (endoplasmic reticulum)
   Genes: HGNC:2859

12. 3-beta-hydroxysteroid-delta(8),delta(7)-isomerase, EC 5.3.3.5
   5alpha-cholest-8-en-3beta-ol -> 5alpha-cholest-7-en-3beta-ol  (endoplasmic reticulum)
   Genes: HGNC:3133

13. Lathosterol oxidase, EC 1.14.21.6
   H+ + 5alpha-cholest-7-en-3beta-ol + NADPH(4-) + dioxygen -> cholesta-5,7-dien-3beta-ol + 2 H2O + NADP(3-)  (endoplasmic reticulum)
   Genes: HGNC:10547 or HGNC:2651

14. 7-dehydrocholesterol reductase, EC 1.3.1.21
   cholesta-5,7-dien-3beta-ol + H+ + NADPH(4-) -> cholesterol + NADP(3-)  (endoplasmic reticulum)
   Genes: HGNC:2860

15. 24-dehydrocholesterol reductase [Precursor]
   FADH2(2-) + zymosterol -> FAD + 5alpha-cholest-8-en-3beta-ol  (endoplasmic reticulum)
   Genes: HGNC:2859

16. 3-beta-hydroxysteroid-delta(8),delta(7)-isomerase, EC 5.3.3.5
   zymosterol -> 5alpha-cholesta-7,24-dien-3beta-ol  (endoplasmic reticulum)
   Genes: HGNC:3133

17. 24-dehydrocholesterol reductase [Precursor]
   5alpha-cholesta-7,24-dien-3beta-ol + FADH2(2-) -> FAD + 5alpha-cholest-7-en-3beta-ol  (endoplasmic reticulum)
   Genes: HGNC:2651 or HGNC:2859

18. C-4 sterol methyl oxidase (4,4-dimethylzymosterol)
   14-demethyllanosterol + 3 H+ + 3 NADPH(4-) + 3 dioxygen -> 4beta-methylzymosterol-4alpha-carboxylic acid + 4 H2O + 3 NADP(3-)  (endoplasmic reticulum)
   Genes: HGNC:10545

19. Squalene epoxidase, endoplasmic reticular (NADP), EC 1.14.13.132, 1.14.14.17, 1.14.99.7
   H+ + NADPH(4-) + dioxygen + squalene -> (S)-2,3-epoxysqualene + H2O + NADP(3-)  (endoplasmic reticulum)
   Genes: HGNC:11279

20. Squalene synthase, EC 2.5.1.21
   2 2-trans,6-trans-farnesyl diphosphate(3-) + H+ + NADPH(4-) -> NADP(3-) + 2 diphosphate(3-) + squalene  (endoplasmic reticulum)
   Genes: HGNC:3629